One subsystem of C_beijerinckii_791 (DriesClose/Validation-PaRMMoSaHN), a genome-scale metabolic model of an organism or community that the file does not name: 3 reactions and 3 genes.

reaction | equation | compartment | EC | gene rule | PMID
N-[(R)-4'-Phosphopantothenoyl]-L-cysteine carboxy-lyase | H+ + (R)-4'-Phosphopantothenoyl-L-cysteine => CO2 + Phosphopantetheine | cytosol | 4.1.1.36 | HFBJIN_06445 | -
ATP:pantetheine-4'-phosphate adenylyltransferase | ATP + Phosphopantetheine <=> PPi + Dephospho-CoA | cytosol | 2.7.7.3 | HFBJIN_06530 | -
ATP:dephospho-CoA 3'-phosphotransferase | ATP + Dephospho-CoA => H+ + ADP + CoA | cytosol | 2.7.1.24 | HFBJIN_04470 | -

Subsystem: coenzyme A biosynthesis II (eukaryotic)